AGORA2 Enterococcus faecium EnGen0308: Others
Organism: Enterococcus faecium EnGen0308
4 reactions and 10 genes.

1. Malonate decarboxylase (MALDC), EC 4.1.1.89
   Malonate + H+ → Acetate + CO2  (cytosol)
   Genes: unknown gene and UK5_RS12825 and UK5_RS12830 and unknown genes and UK5_RS12835 and UK5_RS12820

2. Trimetaphosphate hydrolase (TMPH)
   H2O + Trimetaphosphate ⇌ H+ + triphosphate(5-)  (cytosol)
   Genes: E6A31_RS12765

3. triphosphoribosyl-dephospho-CoA synthase (TPRDPCOAS)
   ATP + Dephospho-CoA + H+ ⇌ Adenine + 2-(5-triphosphoribosyl)-3-dephospho-CoA  (cytosol)
   Genes: upp or UK5_RS05880 or UK5_RS07880 or WP_002294855.1

4. Peptide-methionine thioredoxin-disulfide S-oxidoreductase (TRDOXOX)
   H2O + Peptide-L-methionine + Oxidized thioredoxin ⇌ Peptide-L-methionine (R)-S-oxide + Reduced thioredoxin  (cytosol)
   Genes: UK5_RS13635